Cell Wall/Membrane/Envelope Metabolism in an organism or community that the file does not name
Subsystem of SRR9222308.asm1 (Gibbons-Lab/2021_microbiome_course_data), a genome-scale metabolic model of an organism or community that the file does not name. It holds 3 reactions and 3 genes.
The model file names no subsystems; reactions are grouped by the subsystem or pathway that their identifiers have in BiGG, VMH, KEGG or MetaCyc, so a group may be only a fragment of its pathway.

1. UDP-N-acetylglucosamine diphosphorylase (UAGDP_1)
   N-Acetyl-D-glucosamine 1-phosphate + UTP + H+ => Diphosphate + UDP-N-acetyl-D-glucosamine  (cytosol)
   Genes: k79_104_18

2. UDP-N-acetylglucosamine 1-carboxyvinyltransferase (UAGCVT_1)
   Phosphoenolpyruvate + UDP-N-acetyl-D-glucosamine => Phosphate + UDP-N-acetyl-3-O-(1-carboxyvinyl)-D-glucosamine  (cytosol)
   Genes: k79_55_49

3. UDP-N-acetylglucosamine-N-acetylmuramyl-(pentapeptide)pyrophosphoryl-undecaprenol N-acetylglucosamine transferase (UAGPT2_1)
   Undecaprenyl-diphospho-N-acetylmuramoyl-L-alanyl-gamma-D-glutamyl-L-lysyl-D-alanyl-D-alanine + UDP-N-acetyl-D-glucosamine <=> Undecaprenyl-diphospho-N-acetylmuramoyl-(N-acetylglucosamine)-L-alanyl-gamma-D-glutamyl-L-lysyl-D-alanyl-D-alanine + UDP + H+  (cytosol)
   Genes: k79_119_5

Genes: k79_55_49, k79_104_18, k79_119_5